One subsystem of P3_A10 (Mvgnu/glyclact), a genome-scale metabolic model of an organism or community that the file does not name: 6 reactions and 8 genes.
The model file names no subsystems; reactions are grouped by the subsystem or pathway that their identifiers have in BiGG, VMH, KEGG or MetaCyc, so a group may be only a fragment of its pathway.

1. 2-dehydro-3-deoxy-phosphogluconate aldolase, EC 4.1.3.16, 4.1.3.42
   4 Hydroxy 2 oxoglutarate <-> Glyoxylate + Pyruvate  (cytosol)
   Genes: HBJIPAMK_00784 or HBJIPAMK_02257

2. Glyoxylate oxidase
   Glyoxylate + H2O + NAD+ -> 2 H+ + NADH + Oxalate  (cytosol)
   Genes: HBJIPAMK_05467

3. Glyoxylate dehydrogenase, EC 1.2.3.5
   Glyoxylate + H2O + O2 -> Hydrogen peroxide + H+ + Oxalate  (cytosol)
   Genes: HBJIPAMK_03917

4. Glycolate oxidase, EC 1.1.3.15
   Glycolate + O2 -> Glyoxylate + Hydrogen peroxide  (cytosol)
   Genes: HBJIPAMK_04885

5. Glycine oxidase, EC 1.4.3.19, 1.4.3.3
   Glycine + H2O + O2 -> Glyoxylate + Hydrogen peroxide + Ammonium  (cytosol)
   Genes: HBJIPAMK_02802 or HBJIPAMK_03664

6. (3R)-3-Hydroxybutanoyl-CoA hydro-lyase, EC 4.2.1.55
   (R)-3-Hydroxybutyryl-CoA <-> Crotonoyl-CoA + H2O  (cytosol)
   Genes: HBJIPAMK_02087

Genes: HBJIPAMK_00784, HBJIPAMK_02257, HBJIPAMK_05467, HBJIPAMK_03917, HBJIPAMK_04885, HBJIPAMK_02802, HBJIPAMK_03664, HBJIPAMK_02087

Subsystem: Glyoxylate and dicarboxylate metabolism